De Novo Triacylglycerol Biosynthesis TG(20:0/20:3(5Z,8Z,11Z)/22:6(4Z,7Z,10Z,13Z,16Z,19Z)) (SMP0067493, PW068503)

Organism: Mus musculus
Category: Metabolic

Summary:
A triglyceride (TG, triacylglycerol, TAG, or triacylglyceride) is an ester derived from glycerol and three fatty acids. Triglycerides are the main constituents of body fat in humans and other animals, as well as vegetable fat. They are also present in the blood to enable the bidirectional transference of adipose fat and blood glucose from the liver, and are a major component of human skin oils (Wikipedia). De novo biosynthesis of triglycerides is also known as the phosphatidic acid pathway, and it is mainly associated with the liver and adipose tissue. All membrane-localized enzymes are coloured dark green in the image. First, dihydroxyacetone phosphate (or glycerone phosphate) from glycolysis is used by the cytosolic enzyme glycerol-3-phosphate dehydrogenase [NAD(+)] to synthesize sn-glycerol 3-phosphate. Second, the mitochondrial outer membrane enzyme glycerol-3-phosphate acyltransferase esterifies an acyl-group to the sn-1 position of sn-glycerol 3-phosphate to form 1-acyl-sn-glycerol 3-phosphate (lysophosphatidic acid or LPA). The next three steps are localized to the endoplasmic reticulum membrane. The enzyme 1-acyl-sn-glycerol-3-phosphate acyltransferase converts LPA into phosphatidic acid (1,2-diacyl-sn-glycerol 3-phosphate) by esterifying an acyl-group to the sn-2 position of the glycerol backbone. Next, magnesium-dependent phosphatidate phosphatase catalyzes the conversion of phosphatidic acid into diacylglycerol. Last, the enzyme diacylglycerol O-acyltransferase synthesizes triacylglycerol from diacylglycerol and a fatty acyl-CoA.

Proteins:
Diacylglycerol O-acyltransferase 1 (Dgat1, Q9Z2A7); Glycerol-3-phosphate acyltransferase 1, mitochondrial (Gpam, Q61586); Phosphatidate phosphatase LPIN1 (Lpin1, Q91ZP3); 1-acyl-sn-glycerol-3-phosphate acyltransferase beta (Agpat2, Q8K3K7); Glycerol-3-phosphate dehydrogenase [NAD(+)], cytoplasmic (Gpd1, P13707)

Metabolites:
Coenzyme A; DG(20:0/20:3(5Z,8Z,11Z)/0:0); Dihydroxyacetone phosphate; Docosahexaenoyl-CoA; Eicosanoyl-CoA; Glycerol 3-phosphate; Hydrogen Ion; LPA(20:0/0:0); Meadoyl-CoA; NAD; NADH; PA(20:0/20:3(5Z,8Z,11Z)); Phosphate; TG(20:0/20:3(5Z,8Z,11Z)/22:6(4Z,7Z,10Z,13Z,16Z,19Z)); Water

Steps:
1. NADH + Dihydroxyacetone phosphate + Hydrogen Ion => NAD + Glycerol 3-phosphate; catalysed by Glycerol-3-phosphate dehydrogenase [NAD(+)], cytoplasmic (Gpd1)
2. Eicosanoyl-CoA + Glycerol 3-phosphate => Coenzyme A + LPA(20:0/0:0); catalysed by Glycerol-3-phosphate acyltransferase 1, mitochondrial (Gpam)
3. Transport: LPA(20:0/0:0) [Mitochondrial Outer Membrane] => LPA(20:0/0:0) [Endoplasmic Reticulum Membrane]
4. LPA(20:0/0:0) + Meadoyl-CoA => Coenzyme A + PA(20:0/20:3(5Z,8Z,11Z)); catalysed by 1-acyl-sn-glycerol-3-phosphate acyltransferase beta (Agpat2)
5. PA(20:0/20:3(5Z,8Z,11Z)) + Water => DG(20:0/20:3(5Z,8Z,11Z)/0:0) + Phosphate; catalysed by Phosphatidate phosphatase LPIN1 (Lpin1)
6. Docosahexaenoyl-CoA + DG(20:0/20:3(5Z,8Z,11Z)/0:0) => Coenzyme A + TG(20:0/20:3(5Z,8Z,11Z)/22:6(4Z,7Z,10Z,13Z,16Z,19Z)); catalysed by Diacylglycerol O-acyltransferase 1 (Dgat1)

Linked pathways:
Glycolysis via Dihydroxyacetone phosphate